A KEGG organism pathway
Organism: Buchnera aphidicola Tuc7 (Acyrthosiphon pisum) (Prokaryotes > Bacteria > Enterobacteria > Buchnera)
The steps and any description are KEGG's general ones. This genome's genes are matched to them by orthology.

[Reactions]
* [Dihydrolipoyllysine-residue succinyltransferase] S-glutaryldihydrolipoyllysine => Glutaryl-CoA. Glutaryl-CoA + Enzyme N6-(dihydrolipoyl)lysine <=> CoA + [Dihydrolipoyllysine-residue succinyltransferase] S-glutaryldihydrolipoyllysine (R02571, EC 2.3.1.61). Catalysed by 2-oxoglutarate dehydrogenase E2 component (dihydrolipoamide succinyltransferase): sucB (BUAPTUC7_298).
* Enzyme N6-(dihydrolipoyl)lysine => Enzyme N6-(lipoyl)lysine. Enzyme N6-(dihydrolipoyl)lysine + NAD+ <=> Enzyme N6-(lipoyl)lysine + NADH + H+ (R07618, EC 1.8.1.4). Catalysed by dihydrolipoyl dehydrogenase: lpdA (BUAPTUC7_206).

Name of this pathway: Lysine degradation - Buchnera aphidicola Tuc7 (Acyrthosiphon pisum)
KEGG pathway bau00310
Class: Metabolism > Amino acid metabolism
